Pathway: Alanine, aspartate and glutamate metabolism - Aeromonas hydrophila subsp. hydrophila AL09-71
KEGG pathway ahr00250
Organism: Aeromonas hydrophila subsp. hydrophila AL09-71 (Prokaryotes > Bacteria > other Gammaproteobacteria > Aeromonas)
Projected from a reference pathway through KEGG orthologs, so not all of it need apply to this organism.
Class: Metabolism > Amino acid metabolism

## GABA (gamma-Aminobutyrate) shunt (module M00027, complete in this genome)
1) L-Glutamate => 4-Aminobutanoate. L-Glutamate <=> 4-Aminobutanoate + CO2 (R00261, EC 4.1.1.15). Catalysed by glutamate decarboxylase: V428_19250.
2) 4-Aminobutanoate <=> Succinate semialdehyde. 4-Aminobutanoate + 2-Oxoglutarate <=> Succinate semialdehyde + L-Glutamate (R01648, EC 2.6.1.19). Catalysed by 4-aminobutyrate aminotransferase / (S)-3-amino-2-methylpropionate transaminase / 5-aminovalerate transaminase: V428_16725.
3) Succinate semialdehyde => Succinate. Succinate semialdehyde + NAD+ + H2O <=> Succinate + NADH + H+ (R00713, EC 1.2.1.16). Catalysed by succinate-semialdehyde dehydrogenase / glutarate-semialdehyde dehydrogenase: gabD (V428_16720). Alternatively: Succinate semialdehyde + NADP+ + H2O <=> Succinate + NADPH + H+ (R00714, EC 1.2.1.16, 1.2.1.79). Catalysed by succinate-semialdehyde dehydrogenase / glutarate-semialdehyde dehydrogenase: gabD.

## Further reactions
- L-Glutamate <=> Ammonia + 2-Oxoglutarate. L-Glutamate + NAD+ + H2O <=> 2-Oxoglutarate + Ammonia + NADH + H+ (R00243, EC 1.4.1.2). Catalysed by glutamate dehydrogenase: V428_11845.
- L-Glutamate <=> Ammonia + 2-Oxoglutarate. L-Glutamate + NADP+ + H2O <=> 2-Oxoglutarate + Ammonia + NADPH + H+ (R00248, EC 1.4.1.13, 1.4.1.4). Catalysed by glutamate dehydrogenase (NADP+): V428_09200; glutamate synthase (NADPH) large chain: gltB (V428_14865); glutamate synthase (NADPH) small chain: V428_14870.
- L-Glutamine + 2-Oxoglutarate => L-Glutamate. 2 L-Glutamate + NADP+ <=> L-Glutamine + 2-Oxoglutarate + NADPH + H+ (R00114, EC 1.4.1.13). Catalysed by glutamate synthase (NADPH) large chain: gltB; glutamate synthase (NADPH) small chain: V428_14870.
- L-Glutamate => L-Glutamine. ATP + L-Glutamate + Ammonia <=> ADP + Orthophosphate + L-Glutamine (R00253, EC 6.3.1.2). Catalysed by glutamine synthetase: glnA (V428_01475), V428_22765.
- L-Glutamine => Ammonia + L-Glutamate. L-Glutamine + H2O <=> L-Glutamate + Ammonia (R00256, EC 3.5.1.2, 6.3.5.5). Catalysed by glutaminase: V428_19180; carbamoyl-phosphate synthase large subunit: carB (V428_14965); carbamoyl-phosphate synthase small subunit: V428_14970.
- L-Glutamine => Carbamoyl phosphate. 2 ATP + L-Glutamine + HCO3- + H2O <=> 2 ADP + Orthophosphate + L-Glutamate + Carbamoyl phosphate (R00575, EC 6.3.5.5). Catalysed by carbamoyl-phosphate synthase large subunit: carB; carbamoyl-phosphate synthase small subunit: V428_14970.
- L-Glutamine => D-Glucosamine 6-phosphate. L-Glutamine + D-Fructose 6-phosphate <=> L-Glutamate + D-Glucosamine 6-phosphate (R00768, EC 2.6.1.16). Catalysed by glutamine---fructose-6-phosphate transaminase (isomerizing): V428_23140.
- L-Glutamine => 5-Phosphoribosylamine. 5-Phosphoribosylamine + Diphosphate + L-Glutamate <=> L-Glutamine + 5-Phospho-alpha-D-ribose 1-diphosphate + H2O (R01072, EC 2.4.2.14). Catalysed by amidophosphoribosyltransferase: V428_10420.
- (S)-1-Pyrroline-5-carboxylate <=> L-Glutamate. (S)-1-Pyrroline-5-carboxylate + NAD+ + 2 H2O <=> L-Glutamate + NADH + H+ (R00707, EC 1.2.1.88). Catalysed by RHH-type transcriptional regulator, proline utilization regulon repressor / proline dehydrogenase / delta 1-pyrroline-5-carboxylate dehydrogenase: V428_04145.
- (S)-1-Pyrroline-5-carboxylate <=> L-Glutamate. (S)-1-Pyrroline-5-carboxylate + NADP+ + 2 H2O <=> L-Glutamate + NADPH + H+ (R00708, EC 1.2.1.88). Catalysed by RHH-type transcriptional regulator, proline utilization regulon repressor / proline dehydrogenase / delta 1-pyrroline-5-carboxylate dehydrogenase: V428_04145.
- L-Alanine <=> Pyruvate. L-Alanine + 2-Oxoglutarate <=> Pyruvate + L-Glutamate (R00258, EC 2.6.1.2). Catalysed by alanine-synthesizing transaminase: V428_14435.
- Pyruvate => L-Alanine. L-Alanine + NAD+ + H2O <=> Pyruvate + Ammonia + NADH + H+ (R00396, EC 1.4.1.1). Catalysed by alanine dehydrogenase: V428_01325.
- L-Aspartate <=> Oxaloacetate. L-Aspartate + 2-Oxoglutarate <=> Oxaloacetate + L-Glutamate (R00355, EC 2.6.1.1). Catalysed by aspartate aminotransferase: V428_15530.
- L-Aspartate => Oxaloacetate. L-Aspartate + H2O + Oxygen <=> Oxaloacetate + Ammonia + Hydrogen peroxide (R00357, EC 1.4.3.16). Catalysed by L-aspartate oxidase: V428_04230.
- L-Aspartate => L-Asparagine. ATP + L-Aspartate + Ammonia <=> AMP + Diphosphate + L-Asparagine (R00483, EC 6.3.1.1). Catalysed by aspartate--ammonia ligase: V428_22395.
- L-Asparagine => L-Aspartate. L-Asparagine + H2O <=> L-Aspartate + Ammonia (R00485, EC 3.5.1.1). Catalysed by L-asparaginase: ansA (V428_18635), ansB (V428_21160).
- L-Aspartate => Fumarate. L-Aspartate <=> Fumarate + Ammonia (R00490, EC 4.3.1.1). Catalysed by aspartate ammonia-lyase: aspA (V428_04560).
- L-Aspartate <=> L-Asparagine. ATP + L-Aspartate + L-Glutamine + H2O <=> AMP + Diphosphate + L-Asparagine + L-Glutamate (R00578, EC 6.3.5.4). Catalysed by asparagine synthase (glutamine-hydrolysing): asnB (V428_14580).
- L-Aspartate => N6-(1,2-Dicarboxyethyl)-AMP. GTP + IMP + L-Aspartate <=> GDP + Orthophosphate + N6-(1,2-Dicarboxyethyl)-AMP (R01135, EC 6.3.4.4). Catalysed by adenylosuccinate synthase: V428_17345.
- N6-(1,2-Dicarboxyethyl)-AMP => Fumarate. N6-(1,2-Dicarboxyethyl)-AMP <=> Fumarate + AMP (R01083, EC 4.3.2.2). Catalysed by adenylosuccinate lyase: V428_07870.
- L-Aspartate => N-Carbamoyl-L-aspartate. Carbamoyl phosphate + L-Aspartate <=> Orthophosphate + N-Carbamoyl-L-aspartate (R01397, EC 2.1.3.2). Catalysed by aspartate carbamoyltransferase catalytic subunit: V428_22495; aspartate carbamoyltransferase regulatory subunit: V428_22500.
- L-Aspartate => N-(L-Arginino)succinate. ATP + L-Citrulline + L-Aspartate <=> AMP + Diphosphate + N-(L-Arginino)succinate (R01954, EC 6.3.4.5). Catalysed by argininosuccinate synthase: V428_03205.
- N-(L-Arginino)succinate => Fumarate. N-(L-Arginino)succinate <=> Fumarate + L-Arginine (R01086, EC 4.3.2.1). Catalysed by argininosuccinate lyase: V428_03210.

## Compounds on the reference map, across all species
Ammonia; Pyruvate; L-Glutamate; 2-Oxoglutarate; Oxaloacetate; L-Alanine; Succinate; L-Aspartate; L-Glutamine; Fumarate; L-Asparagine; Citrate; Carbamoyl phosphate; Succinate semialdehyde; 4-Aminobutanoate; D-Glucosamine 6-phosphate; D-Aspartate; N-Carbamoyl-L-aspartate; 2-Oxoglutaramate; N-Acetyl-L-aspartate; 2-Oxosuccinamate; 5-Phosphoribosylamine; N-(L-Arginino)succinate; N6-(1,2-Dicarboxyethyl)-AMP; (S)-1-Pyrroline-5-carboxylate; N-Acetylaspartylglutamate; beta-Citryl-L-glutamate; N-Acetylaspartylglutamylglutamate

## Modules complete in this genome
- GABA (gamma-Aminobutyrate) shunt (M00027)

## Related pathways
- Glycolysis / Gluconeogenesis; Citrate cycle (TCA cycle); Arginine biosynthesis; Purine metabolism; Pyrimidine metabolism; Glycine, serine and threonine metabolism; Monobactam biosynthesis; Lysine biosynthesis; Arginine and proline metabolism; Histidine metabolism; beta-Alanine metabolism; Cyanoamino acid metabolism; D-Amino acid metabolism; Glutathione metabolism; Amino sugar and nucleotide sugar metabolism; Pyruvate metabolism; Glyoxylate and dicarboxylate metabolism; Butanoate metabolism; C5-Branched dibasic acid metabolism; Nicotinate and nicotinamide metabolism; Pantothenate and CoA biosynthesis; Porphyrin metabolism; Nitrogen metabolism
